Cardiolipin Biosynthesis CL(a-13:0/a-17:0/i-13:0/i-13:0) (SMP0044420, PW045324)

Organism: Homo sapiens
Category: Disease

Summary
Cardiolipin (CL) is an important component of the inner mitochondrial membrane where it constitutes about 20% of the total lipid composition. It is essential for the optimal function of numerous enzymes that are involved in mitochondrial energy metabolism. (Wikipedia) Cardiolipin biosynthesis occurs mainly in the mitochondria, but there also exists an alternative synthesis route for CDP-diacylglycerol that takes place in the endoplasmic reticulum. This second route may supplement this pathway. All membrane-localized enzymes are coloured dark green in the image. First, dihydroxyacetone phosphate (or glycerone phosphate) from glycolysis is used by the cytosolic enzyme glycerol-3-phosphate dehydrogenase [NAD(+)] to synthesize sn-glycerol 3-phosphate. Second, the mitochondrial outer membrane enzyme glycerol-3-phosphate acyltransferase esterifies an acyl-group to the sn-1 position of sn-glycerol 3-phosphate to form 1-acyl-sn-glycerol 3-phosphate (lysophosphatidic acid or LPA). Third, the enzyme 1-acyl-sn-glycerol-3-phosphate acyltransferase converts LPA into phosphatidic acid (PA or 1,2-diacyl-sn-glycerol 3-phosphate) by esterifying an acyl-group to the sn-2 position of the glycerol backbone. PA is then transferred to the inner mitochondrial membrane to continue cardiolipin synthesis. Fourth, magnesium-dependent phosphatidate cytidylyltransferase catalyzes the conversion of PA into CDP-diacylglycerol. Fifth, CDP-diacylglycerol--glycerol-3-phosphate 3-phosphatidyltransferase synthesizes phosphatidylglycerophosphate (PGP). Sixth, phosphatidylglycerophosphatase and protein-tyrosine phosphatase dephosphorylates PGP to form phosphatidylglycerol (PG). Last, cardiolipin synthase catalyzes the synthesis of cardiolipin by transferring a phosphatidyl group from a second CDP-diacylglycerol to PG. It requires a divalent metal cation cofactor. Newly synthesized cardiolipins undergo remodeling, a process carried out by the enzyme tafazzin. A mutated tafazzin gene disrupts this post-synthetic remodeling and causes Barth syndrome (BTHS), an X-linked human disease (PMID: 16973164). BTHS patients seem to lack acyl specificity and consequently, many potential cardiolipin species can exist (PMID: 16226238).

Proteins
Phosphatidate cytidylyltransferase 2 (CDS2, O95674); Cardiolipin synthase (CRLS1, Q9UJA2); CDP-diacylglycerol--glycerol-3-phosphate 3-phosphatidyltransferase, mitochondrial (PGS1, Q32NB8); Glycerol-3-phosphate acyltransferase 1, mitochondrial (GPAM, Q9HCL2); Glycerol-3-phosphate dehydrogenase [NAD(+)], cytoplasmic (GPD1, P21695); Phosphatidylglycerophosphatase and protein-tyrosine phosphatase 1 (PTPMT1, Q8WUK0); 1-acyl-sn-glycerol-3-phosphate acyltransferase epsilon (AGPAT5, Q9NUQ2)

Metabolites
Anteisoheptadecanoyl-CoA; Anteisotridecanoyl-CoA; CDP-DG(a-13:0/a-17:0); CDP-DG(i-13:0/i-13:0); CL(a-13:0/a-17:0/i-13:0/i-13:0); Coenzyme A; Cytidine monophosphate; Cytidine triphosphate; Dihydroxyacetone phosphate; Glycerol 3-phosphate; Hydrogen Ion; LPA(a-13:0/0:0); NAD; NADH; PA(a-13:0/a-17:0); PG(a-13:0/a-17:0); PGP(a-13:0/a-17:0); Phosphate; Pyrophosphate; Water

Reactions
1. NADH + Dihydroxyacetone phosphate + Hydrogen Ion => NAD + Glycerol 3-phosphate; enzyme: Glycerol-3-phosphate dehydrogenase [NAD(+)], cytoplasmic (GPD1)
2. Anteisotridecanoyl-CoA + Glycerol 3-phosphate => Coenzyme A + LPA(a-13:0/0:0); enzyme: Glycerol-3-phosphate acyltransferase 1, mitochondrial (GPAM)
3. Anteisoheptadecanoyl-CoA + LPA(a-13:0/0:0) => Coenzyme A + PA(a-13:0/a-17:0); enzyme: 1-acyl-sn-glycerol-3-phosphate acyltransferase epsilon (AGPAT5)
4. Cytidine triphosphate + PA(a-13:0/a-17:0) => CDP-DG(a-13:0/a-17:0) + Pyrophosphate; enzyme: Phosphatidate cytidylyltransferase 2 (CDS2); EC 2.7.7.41
5. CDP-DG(a-13:0/a-17:0) + Glycerol 3-phosphate => Cytidine monophosphate + PGP(a-13:0/a-17:0); enzyme: CDP-diacylglycerol--glycerol-3-phosphate 3-phosphatidyltransferase, mitochondrial (PGS1); EC 2.7.8.5
6. Water + PGP(a-13:0/a-17:0) => PG(a-13:0/a-17:0) + Phosphate; enzyme: Phosphatidylglycerophosphatase and protein-tyrosine phosphatase 1 (PTPMT1)
7. PG(a-13:0/a-17:0) + CDP-DG(i-13:0/i-13:0) => Cytidine monophosphate + CL(a-13:0/a-17:0/i-13:0/i-13:0); enzyme: Cardiolipin synthase (CRLS1)

Linked pathways
Glycolysis via Dihydroxyacetone phosphate

References
PMID 16678169, PMID 21173190, PMID 22409430, PMID 18238778, PMID 16460752, PMID 24549054, PMID 7772607, PMID 14702039, PMID 17974005